One subsystem of output_orthofinder_from_creinhardtii (svooss/iSO1949_N_oceanica-GEM), a genome-scale metabolic model of Chlamydomonas reinhardtii: 27 reactions and 20 genes.

1. methylglutaconyl-coa hydratase
   Hydroxymethylglutaryl-CoA <-> 3-Methylglutaconyl-CoA + H2O  (mitochondria)
   Genes: Cre02.g091850.t1.2

2. hydroxymethylglutaryl-coa lyase, EC 4.1.3.4
   Hydroxymethylglutaryl-CoA -> Acetyl-CoA + Acetoacetate + H+  (mitochondria)
   Genes: Cre12.g485550.t1.2

3. hydroxymethylglutaryl-coa synthase, EC 2.3.3.10
   Acetyl-CoA + H2O + Acetoacetyl-CoA -> Hydroxymethylglutaryl-CoA + Coenzyme A  (cytosol)
   Genes: Cre16.g678850.t1.1

4. 2-oxoisovalerate dehydrogenase (acylating; 3-methyl-2-oxopentanoate), mitochondrial, EC 1.2.1, 1.2.1.25
   (S)-3-Methyl-2-oxopentanoate + Coenzyme A + Nicotinamide adenine dinucleotide -> (S)-2-Methylbutanoyl-CoA + CO2 + Nicotinamide adenine dinucleotide - reduced  (mitochondria)
   Genes: Cre06.g311050.t1.2 or Cre12.g539900.t1.1 or Cre04.g228350.t1.1

5. 2-methylacyl-coa dehydrogenase, trans-2-Methylbut-2-enoyl-CoA forming
   (S)-2-Methylbutanoyl-CoA + Flavin adenine dinucleotide oxidized -> trans-2-Methylbut-2-enoyl-CoA + Flavin adenine dinucleotide reduced  (mitochondria)
   Genes: Cre06.g296400.t1.2

6. enoyl-coa hydratase, 3-Hydroxy-2-methylbutyryl-CoA forming
   trans-2-Methylbut-2-enoyl-CoA + H2O -> (S)-3-Hydroxy-2-methylbutyryl-CoA  (mitochondria)
   Genes: Cre10.g463150.t1.1

7. (2S,3S)-3-hydroxy-2-methylbutanoyl-CoA:NAD+ oxidoreductase
   (S)-3-Hydroxy-2-methylbutyryl-CoA + Nicotinamide adenine dinucleotide <-> 2-Methyl-3-acetoacetyl-CoA + Nicotinamide adenine dinucleotide - reduced + H+  (mitochondria)
   Genes: Cre16.g695050.t1.2 or Cre06.g308100.t1.2

8. Acetyl-CoA C-acyltransferase
   Coenzyme A + 2-Methyl-3-acetoacetyl-CoA -> Propanoyl-CoA + Acetyl-CoA  (mitochondria)
   Genes: Cre17.g723650.t1.2

9. dihydrolipoamide dehydrogenase (E3), mitochondrial
   Dihydrolipoamide + Nicotinamide adenine dinucleotide <-> H+ + Lipoamide + Nicotinamide adenine dinucleotide - reduced  (mitochondria)
   Genes: Cre18.g749847.t1.1 or Cre18.g749847.t2.1

10. 3-methyl-2-oxobutanoate dehydrogenase, 2-Methyl-1-hydroxybutyl-ThPP transforming
   2-Methyl-1-hydroxybutyl-ThPP + Lipoamide -> S-(2-Methylbutanoyl)-dihydrolipoamide + Thiamine diphosphate  (mitochondria)
   Genes: Cre12.g539900.t1.1 and Cre06.g311050.t1.2

11. dihydrolipoyllysine-residue (2-methylpropanoyl)transferase, 2-Methylbutanoyl-CoA forming
   Coenzyme A + S-(2-Methylbutanoyl)-dihydrolipoamide -> (S)-2-Methylbutanoyl-CoA + Dihydrolipoamide  (mitochondria)
   Genes: Cre04.g228350.t1.1

12. 3-methyl-2-oxobutanoate dehydrogenase, EC 1.2.4.4
   3-Methyl-2-oxobutanoate + Thiamine diphosphate + H+ -> 2-Methyl-1-hydroxypropyl-ThPP + CO2  (mitochondria)
   Genes: Cre12.g539900.t1.1 and Cre06.g311050.t1.2

13. 3-methyl-2-oxobutanoate dehydrogenase, 2-Methyl-1-hydroxypropyl-ThPP transforming
   2-Methyl-1-hydroxypropyl-ThPP + Lipoamide -> S-(2-Methylpropanoyl)-dihydrolipoamide + Thiamine diphosphate  (mitochondria)
   Genes: Cre12.g539900.t1.1 and Cre06.g311050.t1.2

14. dihydrolipoyllysine-residue (2-methylpropanoyl)transferase, Isobutyryl-CoA forming
   Coenzyme A + S-(2-Methylpropanoyl)-dihydrolipoamide -> Isobutyryl-CoA + Dihydrolipoamide  (mitochondria)
   Genes: Cre04.g228350.t1.1

15. 2-methylacyl-coa dehydrogenase, 2-Methylprop-2-enoyl-CoA forming
   Isobutyryl-CoA + Flavin adenine dinucleotide oxidized -> 2-Methylprop-2-enoyl-CoA + Flavin adenine dinucleotide reduced  (mitochondria)
   Genes: Cre06.g296400.t1.2

16. enoyl-coa hydratase, 3-Hydroxyisobutyryl-CoA forming
   2-Methylprop-2-enoyl-CoA + H2O -> (S)-3-Hydroxyisobutyryl-CoA  (mitochondria)
   Genes: Cre10.g463150.t1.1

17. 3-hydroxyisobutyryl-coa hydrolase, mitochondrial, EC 3.1.2.4
   (S)-3-Hydroxyisobutyryl-CoA + H2O -> Coenzyme A + (S)-3-Hydroxyisobutyrate + H+  (mitochondria)
   Genes: Cre06.g278215.t1.1

18. 3-Hydroxy-2-methylpropanoate:NAD+ oxidoreductase, EC 1.1.1.31, 1.1.1.35
   (S)-3-Hydroxyisobutyrate + Nicotinamide adenine dinucleotide <-> (S)-Methylmalonate semialdehyde + Nicotinamide adenine dinucleotide - reduced + H+  (mitochondria)
   Genes: Cre16.g684550.t1.1 or Cre16.g695050.t1.2 or Cre06.g308100.t1.2 or Cre14.g630859.t1.1

19. aldehyde dehydrogenase (NAD+), EC 1.2.1.3
   (S)-Methylmalonate semialdehyde + Nicotinamide adenine dinucleotide + H2O -> Methylmalonate + Nicotinamide adenine dinucleotide - reduced + 2 H+  (mitochondria)
   Genes: Cre12.g500150.t1.1

20. methylmalonate-semialdehyde dehydrogenase (acylating), EC 1.2.1.27
   (S)-Methylmalonate semialdehyde + Coenzyme A + Nicotinamide adenine dinucleotide -> Propanoyl-CoA + CO2 + Nicotinamide adenine dinucleotide - reduced  (mitochondria)
   Genes: Cre16.g675650.t1.2

21. 3-methyl-2-oxobutanoate dehydrogenase, 3-Methyl-2-oxopentanoate transforming
   (S)-3-Methyl-2-oxopentanoate + Thiamine diphosphate + H+ -> 2-Methyl-1-hydroxybutyl-ThPP + CO2  (mitochondria)
   Genes: Cre12.g539900.t1.1 and Cre06.g311050.t1.2

22. 3-methyl-2-oxobutanoate dehydrogenase, 4-Methyl-2-oxopentanoate transforming
   4-Methyl-2-oxopentanoate + Thiamine diphosphate + H+ -> 3-Methyl-1-hydroxybutyl-ThPP + CO2  (mitochondria)
   Genes: Cre12.g539900.t1.1 and Cre06.g311050.t1.2

23. 3-methyl-2-oxobutanoate dehydrogenase, 3-Methyl-1-hydroxybutyl-ThPP transforming
   3-Methyl-1-hydroxybutyl-ThPP + Lipoamide -> S-(3-Methylbutanoyl)-dihydrolipoamide + Thiamine diphosphate  (mitochondria)
   Genes: Cre12.g539900.t1.1 and Cre06.g311050.t1.2

24. dihydrolipoyllysine-residue (2-methylpropanoyl)transferase, Isovaleryl-CoA forming
   Coenzyme A + S-(3-Methylbutanoyl)-dihydrolipoamide -> Isovaleryl-CoA + Dihydrolipoamide  (mitochondria)
   Genes: Cre04.g228350.t1.1

25. isovaleryl-coa dehydrogenase
   Isovaleryl-CoA + Flavin adenine dinucleotide oxidized -> 3-Methylbut-2-enoyl-CoA + Flavin adenine dinucleotide reduced  (mitochondria)
   Genes: Cre06.g296400.t1.2

26. enoyl-coa hydratase, 3-Hydroxyisovaleryl-CoA forming
   3-Methylbut-2-enoyl-CoA + H2O <-> 3-Hydroxyisovaleryl-CoA  (mitochondria)
   Genes: Cre10.g463150.t1.1

27. methylcrotonoyl-coa carboxylase, EC 6.4.1.4
   ATP + 3-Methylbut-2-enoyl-CoA + Bicarbonate -> ADP + Phosphate + 3-Methylglutaconyl-CoA  (mitochondria)
   Genes: Cre06.g278098.t1.1 and Cre03.g181200.t1.2

Genes: Cre18.g749847.t1.1, Cre18.g749847.t2.1, Cre10.g463150.t1.1, Cre16.g684550.t1.1, Cre16.g695050.t1.2, Cre06.g308100.t1.2, Cre14.g630859.t1.1, Cre02.g091850.t1.2, Cre17.g723650.t1.2, Cre12.g500150.t1.1, Cre04.g228350.t1.1, Cre06.g278215.t1.1, Cre12.g485550.t1.2, Cre06.g296400.t1.2, Cre06.g278098.t1.1, Cre03.g181200.t1.2, Cre16.g678850.t1.1, Cre16.g675650.t1.2, Cre12.g539900.t1.1, Cre06.g311050.t1.2

Subsystem: Valine, leucine and isoleucine degradation